Published model iRC1080: Retinol metabolism
Organism: an organism that the file does not name
16 reactions and 12 genes.
The model file names no subsystems; reactions are grouped by the subsystem or pathway that their identifiers have in BiGG, VMH, KEGG or MetaCyc, so a group may be only a fragment of its pathway.

1. beta-carotene 15,15'-monooxygenase (CAROMO), EC 1.13.11.63, 1.14.99.36
   beta-Carotene + O2 => 2 all-trans-Retinal  (chloroplast)
   Genes: CRv4_Au5.s2.g8283.t1

2. bathorhodopsin isomerase (spontaneous) (BATHORHODOPSINI)
   Bathorhodopsin => Lumirhodopsin  (eyespot)
   Genes: CRv4_Au5.s1.g1022.t1 or CRv4_Au5.s1.g1022.t2 or CRv4_Au5.s14.g5284.t1 or CRv4_Au5.s14.g5285.t1 or CRv4_Au5.s2.g8288.t1 or CRv4_Au5.s2.g8507.t1 or CRv4_Au5.s18.g7949.t1

3. lumirhodopsin isomerase (spontaneous) (LUMIRHODOPSINI)
   Lumirhodopsin => Metarhodopsin  (eyespot)
   Genes: CRv4_Au5.s1.g1022.t1 or CRv4_Au5.s1.g1022.t2 or CRv4_Au5.s14.g5284.t1 or CRv4_Au5.s14.g5285.t1 or CRv4_Au5.s2.g8288.t1 or CRv4_Au5.s2.g8507.t1 or CRv4_Au5.s18.g7949.t1

4. metarhodopsin hydrolase (spontaneous) (METARHODOPSINH)
   H2O + Metarhodopsin => 2 H+ + all-trans-Retinal  (eyespot)
   Genes: CRv4_Au5.s1.g1022.t1 or CRv4_Au5.s1.g1022.t2 or CRv4_Au5.s14.g5284.t1 or CRv4_Au5.s14.g5285.t1 or CRv4_Au5.s2.g8288.t1 or CRv4_Au5.s2.g8507.t1 or CRv4_Au5.s18.g7949.t1

5. retinol:NAD oxidoreductase (TRETINOLOR1), EC 1.1.1.1, 1.1.1.105
   H+ + NADH + all-trans-Retinal <=> NAD+ + all-trans-Retinol  (eyespot)

6. acetyl-CoA:retinol O-acyltransferase (RETINOLACACT)
   Acetyl-CoA + all-trans-Retinol => CoA + all-trans-Retinyl acetate  (eyespot)
   Genes: CRv4_Au5.s1.g1886.t1 or CRv4_Au5.s12.g4218.t1 or CRv4_Au5.s3.g11242.t1

7. all-trans-retinyl ester isomerohydrolase (acetate-utilizing) (RETACIH)
   H2O + all-trans-Retinyl acetate => Acetate + H+ + 11-cis-Retinol  (eyespot)
   Genes: CRv4_Au5.s2.g8283.t1

8. 11-cis-retinol:NAD oxidoreductase (CRETINOLOR1), EC 1.1.1.315
   NAD+ + 11-cis-Retinol <=> H+ + NADH + 11-cis-Retinal  (eyespot)

9. 11-cis-retinol: NADP oxidoreductase (CRETINOLOR2), EC 1.1.1.-
   NADP+ + 11-cis-Retinol <=> H+ + NADPH + 11-cis-Retinal  (eyespot)

10. rhodopsin retinyltransferase (spontaneous) (RHODOPSINRT)
   2 H+ + 11-cis-Retinal => H2O + Rhodopsin  (eyespot)
   Genes: CRv4_Au5.s1.g1022.t1 or CRv4_Au5.s1.g1022.t2 or CRv4_Au5.s14.g5284.t1 or CRv4_Au5.s14.g5285.t1 or CRv4_Au5.s2.g8288.t1 or CRv4_Au5.s2.g8507.t1 or CRv4_Au5.s18.g7949.t1

11. rhodopsin photoisomerase (spontaneous, light-requiring) (RHODOPSINI)
   1.6 photon (451 to 526 nm, blue/green) + Rhodopsin => Bathorhodopsin  (eyespot)
   Genes: CRv4_Au5.s1.g1022.t1 or CRv4_Au5.s1.g1022.t2 or CRv4_Au5.s14.g5284.t1 or CRv4_Au5.s14.g5285.t1 or CRv4_Au5.s2.g8288.t1 or CRv4_Au5.s2.g8507.t1 or CRv4_Au5.s18.g7949.t1

12. palmitoyl-CoA:retinol O-acyltransferase (cis-retinol) (CRETINOLPMTACT), EC 2.3.1.76
   Palmitoyl-CoA (n-C16:0CoA) + 11-cis-Retinol => CoA + 11-cis-Retinyl palmitate  (eyespot)
   Genes: CRv4_Au5.s1.g1886.t1 or CRv4_Au5.s12.g4218.t1 or CRv4_Au5.s3.g11242.t1

13. retinol saturase (RETINOLSAT)
   H+ + NADPH + all-trans-Retinol => all-trans-13,14-Dihydroretinol + NADP+  (eyespot)
   Genes: CRv4_Au5.s16.g6551.t1

14. retinol: NADP oxidoreductase (TRETINOLOR2), EC 1.1.1.-, 1.1.1.300
   H+ + NADPH + all-trans-Retinal <=> NADP+ + all-trans-Retinol  (eyespot)

15. palmitoyl-CoA:retinol O-acyltransferase (trans-retinol) (TRETINOLPMTACT), EC 2.3.1.76
   Palmitoyl-CoA (n-C16:0CoA) + all-trans-Retinol => CoA + all-trans-Retinyl palmitate  (eyespot)
   Genes: CRv4_Au5.s1.g1886.t1 or CRv4_Au5.s12.g4218.t1 or CRv4_Au5.s3.g11242.t1

16. all-trans-retinyl ester isomerohydrolase (palmitate-utilizing) (RETPALMIH)
   H2O + all-trans-Retinyl palmitate => H+ + Hexadecanoate (n-C16:0) + 11-cis-Retinol  (eyespot)
   Genes: CRv4_Au5.s2.g8283.t1